Cardiolipin Biosynthesis CL(12:0/16:0/20:1(13Z)/22:0) (PW007275)

Organism: Saccharomyces cerevisiae S288C
Source: YMDB

Proteins:
Probable 1-acyl-sn-glycerol-3-phosphate acyltransferase (SLC1, YDL052C, P33333); Glycerol-3-phosphate O-acyltransferase 1 (GPT1, YBL011W, P32784); Glycerol-3-phosphate O-acyltransferase 2 (GPT2, YKR067W, P36148); Lysophospholipid acyltransferase (ALE1, YOR175C, Q08548); CDP-diacylglycerol--glycerol-3-phosphate 3-phosphatidyltransferase (PGS1, YCL004W, P25578); Phosphatidate cytidylyltransferase (CDS1, YBR029C, P38221); Cardiolipin synthase (CRD1, YDL142C, Q07560); Lipase 5 (TGL5, YOR081C, Q12043); Lipase 4 (TGL4, YKR089C, P36165); Phosphatidylglycerophosphatase GEP4, mitochondrial (GEP4, YHR100C, P38812); Taz1p (N1NWI7); Cld1p (N1P9W4); Mitochondrial distribution and morphology protein 35 (MDM35, YKL053C-A, O60200); Mitochondrial distribution and morphology protein 10 (MDM10, YAL010C, P18409); Maintenance of mitochondrial morphology protein 1 (MMM1, YLL006W, P41800); Mitochondrial distribution and morphology protein 34 (MDM34, YGL219C, P53083); Phosphatidate cytidylyltransferase, mitochondrial (TAM41, YGR046W, P53230); Protein UPS1, mitochondrial (UPS1, YLR193C, Q05776); Lysophosphatidic acid:oleoyl-CoA acyltransferase 1 (LOA1, YPR139C, Q06508); Mitochondrial distribution and morphology protein 12 (MDM12, YOL009C, Q92328)

Metabolites:
Coenzyme A; Glycerol 3-phosphate; Pyrophosphate; LPA(16:0/0:0); Cytidine triphosphate; Palmityl-CoA; Dihydroxyacetone phosphate; Cytidine monophosphate; NADPH; NADP; hexadec-2-enoyl-CoA; palmitoyl-CoA; hydron; water; phosphate; PA(12:0/16:0); PA(16:0/16:1(9Z)); CL(12:0/16:0/20:1(13Z)/22:0); 1-MLCL(0:0/16:0/16:0/16:0); 2-MLCL(16:0/16:0/16:0/0:0); CDP-DG(12:0/16:0); CDP-DG(20:1(13Z)/22:0); PGP(16:0/16:0); PG(16:0/16:0); Glycerone phosphate

Reactions of these enzymes among the pathway's metabolites:
1. PA(12:0/16:0) + Hydrogen Ion + Cytidine triphosphate => Pyrophosphate + CDP-DG(12:0/16:0); enzyme: Phosphatidate cytidylyltransferase (CDS1), Phosphatidate cytidylyltransferase, mitochondrial (TAM41)
2. CDP-DG(12:0/16:0) + Glycerol 3-phosphate => PGP(16:0/16:0) + Hydrogen Ion + Cytidine monophosphate; enzyme: CDP-diacylglycerol--glycerol-3-phosphate 3-phosphatidyltransferase (PGS1)
3. PGP(16:0/16:0) + water => phosphate + PG(16:0/16:0); enzyme: Phosphatidylglycerophosphatase GEP4, mitochondrial (GEP4)
4. PG(16:0/16:0) + CDP-DG(20:1(13Z)/22:0) => Cytidine monophosphate + Hydrogen Ion + CL(12:0/16:0/20:1(13Z)/22:0); enzyme: Cardiolipin synthase (CRD1)
5. CL(12:0/16:0/20:1(13Z)/22:0) => 1-MLCL(0:0/16:0/16:0/16:0); enzyme: Cld1p (N1P9W4)
6. 2-MLCL(16:0/16:0/16:0/0:0) => CL(12:0/16:0/20:1(13Z)/22:0); enzyme: Taz1p (N1NWI7)